# Cardiolipin Biosynthesis CL(18:1(9Z)/20:4(5Z,8Z,11Z,14Z)/22:5(4Z,7Z,10Z,13Z,16Z)/20:3(11Z,14Z,17Z)) (SMP0293130)

Organism: Mus musculus
Category: Metabolite Pathway / Metabolic

## Description
Cardiolipin (CL) is an important component of the inner mitochondrial membrane where it constitutes about 20% of the total lipid composition. It is essential for the optimal function of numerous enzymes that are involved in mitochondrial energy metabolism (Wikipedia). Cardiolipin biosynthesis occurs mainly in the mitochondria, but there also exists an alternative synthesis route for CDP-diacylglycerol that takes place in the endoplasmic reticulum. This second route may supplement this pathway. All membrane-localized enzymes are coloured dark green in the image. First, dihydroxyacetone phosphate (or glycerone phosphate) from glycolysis is used by the cytosolic enzyme glycerol-3-phosphate dehydrogenase [NAD(+)] to synthesize sn-glycerol 3-phosphate. Second, the mitochondrial outer membrane enzyme glycerol-3-phosphate acyltransferase esterifies an acyl-group to the sn-1 position of sn-glycerol 3-phosphate to form 1-acyl-sn-glycerol 3-phosphate (lysophosphatidic acid or LPA). Third, the enzyme 1-acyl-sn-glycerol-3-phosphate acyltransferase converts LPA into phosphatidic acid (PA or 1,2-diacyl-sn-glycerol 3-phosphate) by esterifying an acyl-group to the sn-2 position of the glycerol backbone. PA is then transferred to the inner mitochondrial membrane to continue cardiolipin synthesis. Fourth, magnesium-dependent phosphatidate cytidylyltransferase catalyzes the conversion of PA into CDP-diacylglycerol. Fifth, CDP-diacylglycerol--glycerol-3-phosphate 3-phosphatidyltransferase synthesizes phosphatidylglycerophosphate (PGP). Sixth, phosphatidylglycerophosphatase and protein-tyrosine phosphatase dephosphorylates PGP to form phosphatidylglycerol (PG). Last, cardiolipin synthase catalyzes the synthesis of cardiolipin by transferring a phosphatidyl group from a second CDP-diacylglycerol to PG. It requires a divalent metal cation cofactor.

## Reactions among these elements
1. Dihydroxyacetone phosphate + NADH => Glycerol 3-phosphate + NAD; catalyst: Glycerol-3-phosphate dehydrogenase [NAD(+)], cytoplasmic (Gpd1)
2. Oleoyl-CoA + Glycerol 3-phosphate => Coenzyme A + LysoPA(18:1(9Z)/0:0); catalyst: Glycerol-3-phosphate acyltransferase (Gpam), glycerol-3-phosphate acyltransferase
3. LysoPA(18:1(9Z)/0:0) + Arachidonyl-CoA => PA(18:1(9Z)/20:4(5Z,8Z,11Z,14Z)) + Coenzyme A; catalyst: 1-Acyl-sn-glycerol-3-phosphate acyltransferase epsilon (Agpat5)
4. Cytidine triphosphate + PA(18:1(9Z)/20:4(5Z,8Z,11Z,14Z)) => Pyrophosphate + CDP-DG(18:1(9Z)/20:4(5Z,8Z,11Z,14Z)); catalyst: Phosphatidate cytidylyltransferase 2 (Cds2)
5. CDP-DG(18:1(9Z)/20:4(5Z,8Z,11Z,14Z)) + Glycerol 3-phosphate => PGP(18:1(9Z)/20:4(5Z,8Z,11Z,14Z)) + Cytidine monophosphate; catalyst: CDP-diacylglycerol--glycerol-3-phosphate 3-phosphatidyltransferase, mitochondrial (Pgs1)

## Proteins
Glycerol-3-phosphate dehydrogenase [NAD(+)], cytoplasmic (Gpd1, P13707); Glycerol-3-phosphate dehydrogenase [NAD(+)], cytoplasmic (Gpd1, Q5DTS5); 1-Acyl-sn-glycerol-3-phosphate acyltransferase epsilon (Agpat5, Q9D1E8); 1-acyl-sn-glycerol-3-phosphate acyltransferase epsilon (Agpat5, Q8CGN6); Phosphatidate cytidylyltransferase 2 (Cds2, Q99L43); Phosphatidate cytidylyltransferase 2 (Cds2, Q6NSU1); CDP-diacylglycerol--glycerol-3-phosphate 3-phosphatidyltransferase, mitochondrial (Pgs1, Q8BHF7); CDP-diacylglycerol--glycerol-3-phosphate 3-phosphatidyltransferase, mitochondrial (Pgs1, Q8R4R7); Phosphatidylglycerophosphatase and protein-tyrosine phosphatase 1 (Ptpmt1, Q66GT5); Phosphatidylglycerophosphatase and protein-tyrosine phosphatase 1 (Ptpmt1, Q9D622); Glycerol-3-phosphate acyltransferase; Cardiolipin synthase

## Genes in the diagram
Gpam, Crls1

## Metabolites
Arachidonyl-CoA; CDP-DG(18:1(9Z)/20:4(5Z,8Z,11Z,14Z)); Coenzyme A; Cytidine monophosphate; Cytidine triphosphate; Dihydroxyacetone phosphate; Glycerol 3-phosphate; Hydrogen Ion; LysoPA(18:1(9Z)/0:0); NAD; NADH; Oleoyl-CoA; PA(18:1(9Z)/20:4(5Z,8Z,11Z,14Z)); PG(16:0/16:0); PGP(18:1(9Z)/20:4(5Z,8Z,11Z,14Z)); Phosphate; Pyrophosphate; Water

## References
PMID 3027100, PMID 3755721, PMID 3015943, PMID 1721057, PMID 16682971, PMID 16141072